# Metabolic pathways - Homarus americanus (American lobster) (part 6 of 10)
KEGG pathway hame01100
Organism: Homarus americanus (American lobster) (Eukaryotes > Animals > other Arthropods > Crustaceans)
The steps and any description are KEGG's general ones. This genome's genes are matched to them by orthology.

## Further reactions
  Ubiquinone + NADH + H+ => Ubiquinol + NAD+. Ubiquinone + NADH + H+ + 4 H+ <=> Ubiquinol + NAD+ + 4 H+ (R11945, EC 7.1.1.2). Catalysed by NADH-ubiquinone oxidoreductase chain 1: ND1 (10743682), 121861319, 121871283; NADH-ubiquinone oxidoreductase chain 2: ND2 (10743683); NADH-ubiquinone oxidoreductase chain 3: ND3 (10743676); NADH-ubiquinone oxidoreductase chain 4: ND4 (10743678); NADH-ubiquinone oxidoreductase chain 4L: ND4L (10743679); NADH-ubiquinone oxidoreductase chain 5: ND5 (10743677); NADH-ubiquinone oxidoreductase chain 6: ND6 (10743680); NADH dehydrogenase (ubiquinone) Fe-S protein 1: ND-75 (121860128); NADH dehydrogenase (ubiquinone) Fe-S protein 2: ND-49 (121878069); NADH dehydrogenase (ubiquinone) Fe-S protein 3: ND-30 (121879273); NADH dehydrogenase (ubiquinone) Fe-S protein 7: 121863239; NADH dehydrogenase (ubiquinone) Fe-S protein 8: ND-23 (121855570); NADH dehydrogenase (ubiquinone) flavoprotein 1: 121868320; NADH dehydrogenase (ubiquinone) flavoprotein 2: ND-24 (121871264).
  Ubiquinone + Succinate <=> Ubiquinol + Fumarate (R13223, EC 1.3.5.1). Catalysed by succinate dehydrogenase (ubiquinone) flavoprotein subunit: SdhA; succinate dehydrogenase (ubiquinone) iron-sulfur subunit: SdhB.
  D-Ribose 5-phosphate <=> 5-Phospho-alpha-D-ribose 1-diphosphate. ATP + D-Ribose 5-phosphate <=> AMP + 5-Phospho-alpha-D-ribose 1-diphosphate (R01049, EC 2.7.6.1). Catalysed by ribose-phosphate pyrophosphokinase: Prps (121870354).
  (Glc)3 (GlcNAc)2 (Man)9 (PP-Dol)1 + Protein asparagine <=> Dolichyl diphosphate + (Glc)3 (GlcNAc)2 (Man)9 (Asn)1. Protein asparagine + G00008 <=> Dolichyl diphosphate + G00009 (R05976, EC 2.4.99.18). Catalysed by dolichyl-diphosphooligosaccharide---protein glycosyltransferase: Stt3B (121854282), Stt3A (121865458); dolichyl-diphosphooligosaccharide---protein glycosyltransferase subunit 1 (ribophorin I): 121871088; dolichyl-diphosphooligosaccharide---protein glycosyltransferase subunit 2 (ribophorin II): OstDelta (121857890); dolichyl-diphosphooligosaccharide---protein glycosyltransferase subunit DAD1/OST2: Dad1 (121867687); dolichyl-diphosphooligosaccharide---protein glycosyltransferase subunit DDOST/WBP1: Ost48 (121870020).
  ADP + Orthophosphate <=> ATP + H2O. ATP + H2O <=> ADP + Orthophosphate (R00086, EC 3.6.1.15, 3.6.1.5). Catalysed by apyrase: 121862735; nucleoside-triphosphatase: 121866383.
  Malonyl-[acyl-carrier protein] + Hexadecanoyl-[acp] <=> 3-Oxostearoyl-[acp]. Hexadecanoyl-[acp] + Malonyl-[acyl-carrier protein] <=> 3-Oxostearoyl-[acp] + Acyl-carrier protein + CO2 (R07762, EC 2.3.1.179, 2.3.1.199). Catalysed by 3-oxoacyl-[acyl-carrier-protein] synthase II: 121867747; elongation of very long chain fatty acids protein 6: Baldspot (121857739).
  Tetradecanoyl-[acp] <=> Tetradecanoic acid. Tetradecanoyl-[acp] + H2O <=> Acyl-carrier protein + Tetradecanoic acid (R08159, EC 3.1.2.14). Catalysed by fatty acid synthase, animal type: 121856236.
  Hexadecanoyl-[acp] <=> Hexadecanoic acid. Hexadecanoyl-[acp] + H2O <=> Acyl-carrier protein + Hexadecanoic acid (R01706, EC 2.3.1.85). Catalysed by fatty acid synthase, animal type: 121856236.
  Hexadecanoic acid <=> Palmitoyl-CoA. Palmitoyl-CoA + H2O <=> CoA + Hexadecanoic acid (R01274, EC 3.1.2.22). Catalysed by palmitoyl-protein thioesterase: Ppt1 (121873892), Ppt2 (121876083).
  Palmitoyl-CoA + Retinol <=> CoA + Retinyl palmitate (R02367, EC 2.3.1.76). Catalysed by diacylglycerol O-acyltransferase 1: mdy.
  Retinol <=> Retinal. Retinol + NAD+ <=> Retinal + NADH + H+ (R02124, EC 1.1.1.1, 1.1.1.105). Catalysed by S-(hydroxymethyl)glutathione dehydrogenase / alcohol dehydrogenase: Fdh (121857888); all-trans-retinol dehydrogenase (NAD+): 121856527, 121872278, 121872279, 121872281, 121876830, 121880153.
  Retinal <=> beta-Carotene. beta-Carotene + Oxygen <=> 2 Retinal (R00032, EC 1.13.11.63). Catalysed by beta-carotene 15,15'-dioxygenase: 121860386.
  Retinoate <=> all-trans-4-Hydroxyretinoic acid. Retinoate + [Reduced NADPH---hemoprotein reductase] + Oxygen <=> all-trans-4-Hydroxyretinoic acid + [Oxidized NADPH---hemoprotein reductase] + H2O (R08392, EC 1.14.14.1). Catalysed by cytochrome P450 family 2 subfamily B: 121875618; cytochrome P450 family 3 subfamily A: 121854946, 121855268, 121863787, 121871947, 121878761.
  Links Retinol and Retinyl ester. Acyl-CoA + Retinol <=> CoA + Retinyl ester (R02366, EC 2.3.1.76). Catalysed by diacylglycerol O-acyltransferase 1: mdy.
  11-cis-Retinol <=> 11-cis-Retinyl palmitate. Palmitoyl-CoA + 11-cis-Retinol <=> CoA + 11-cis-Retinyl palmitate (R08381, EC 2.3.1.76). Catalysed by diacylglycerol O-acyltransferase 1: mdy.
  Retinol <=> Retinal. Retinol + NADP+ <=> Retinal + NADPH + H+ (R08379, EC 1.1.1.300). Catalysed by dehydrogenase/reductase SDR family member 4: 121856044; retinol dehydrogenase 11: 121859738; retinol dehydrogenase 12: 121853212, 121856096, 121876816; retinol dehydrogenase 13: 121859597.
  Pantetheine 4'-phosphate <=> Dephospho-CoA. Dephospho-CoA + H2O <=> Pantetheine 4'-phosphate + AMP (R03036, EC 3.6.1.9). Catalysed by ectonucleotide pyrophosphatase/phosphodiesterase family member 1/3: 121855607, 121857674, 121868619, 121873563, 121879030.
  Acetyl-CoA <=> Malonyl-CoA. Malonyl-CoA <=> Acetyl-CoA + CO2 (R00233, EC 4.1.1.9). Catalysed by malonyl-CoA decarboxylase: 121878380.
  Malonyl-CoA <=> Very-long-chain 3-oxoacyl-CoA. Very-long-chain acyl-CoA + Malonyl-CoA <=> Very-long-chain 3-oxoacyl-CoA + CO2 + CoA (R10825, EC 2.3.1.199). Catalysed by elongation of very long chain fatty acids protein 6: Baldspot; elongation of very long chain fatty acids protein 4: 121862340; elongation of very long chain fatty acids protein 7: 121872676.
  Acetoacetyl-CoA <=> Acetoacetate. Succinyl-CoA + Acetoacetate <=> Succinate + Acetoacetyl-CoA (R00410, EC 2.8.3.5). Catalysed by 3-oxoacid CoA-transferase: SCOT (121869033).
  Acetoacetyl-CoA <=> Acetoacetate. ATP + Acetoacetate + CoA <=> AMP + Diphosphate + Acetoacetyl-CoA (R01357, EC 6.2.1.16). Catalysed by acetoacetyl-CoA synthetase: 121873002.
  Cholesterol <=> Cholesterol sulfate. Cholesterol + Sulfate <=> Cholesterol sulfate + H2O (R08941, EC 3.1.6.2). Catalysed by steryl-sulfatase: 121864531.
  Cholesterol <=> 7-Dehydrocholesterol. Cholesterol + Oxygen + NADH + H+ <=> 7-Dehydrocholesterol + NAD+ + 2 H2O (R11007, EC 1.14.19.21). Catalysed by cholesterol 7-desaturase: nvd (121872029).
  Cholesterol <=> 7-Dehydrocholesterol. Cholesterol + Oxygen + NADPH + H+ <=> 7-Dehydrocholesterol + NADP+ + 2 H2O (R11008, EC 1.14.19.21). Catalysed by cholesterol 7-desaturase: nvd.
  Episterol <=> 5,7,24(28)-Ergostatrienol. Episterol + 2 Ferrocytochrome b5 + Oxygen + 2 H+ <=> 5,7,24(28)-Ergostatrienol + 2 Ferricytochrome b5 + 2 H2O (R07505). Catalysed by Delta7-sterol 5-desaturase: 121876801.
  24-Methylenecholesterol <=> 24-epi-Campesterol. 24-Methylenecholesterol + NADPH + H+ <=> 24-epi-Campesterol + NADP+ (R11096, EC 1.3.1.-). Catalysed by Delta24-sterol reductase: 121860879, 121876287.
  Carnosine <=> beta-Alanyl-N(pi)-methyl-L-histidine. S-Adenosyl-L-methionine + Carnosine <=> S-Adenosyl-L-homocysteine + beta-Alanyl-N(pi)-methyl-L-histidine (R02144, EC 2.1.1.22). Catalysed by carnosine N-methyltransferase: 121860122.
  beta-Alanine <=> Carnosine. Carnosine + H2O <=> beta-Alanine + L-Histidine (R01166, EC 3.4.13.18). Catalysed by cytosolic nonspecific dipeptidase: Cndp2 (121878563).
  3-Oxopropanoate <=> beta-Alanine. beta-Alanine + 2-Oxoglutarate <=> 3-Oxopropanoate + L-Glutamate (R00908, EC 2.6.1.19). Catalysed by 4-aminobutyrate aminotransferase / (S)-3-amino-2-methylpropionate transaminase: Gabat.
  Propanoyl-CoA <=> (S)-Methylmalonyl-CoA. (S)-Methylmalonyl-CoA <=> Propanoyl-CoA + CO2 (R00923, EC 4.1.1.-). Catalysed by ethylmalonyl-CoA/methylmalonyl-CoA decarboxylase: 121872606.
  Methylmalonate <=> (R)-Methylmalonyl-CoA. Methylmalonate + CoA + ATP <=> (R)-Methylmalonyl-CoA + AMP + Diphosphate (R03383, EC 6.2.1.-). Catalysed by malonyl-CoA/methylmalonyl-CoA synthetase: Acsf3 (121859064).
  Propanoyl-CoA <=> 2-Methylacetoacetyl-CoA. Propanoyl-CoA + Acetyl-CoA <=> CoA + 2-Methylacetoacetyl-CoA (R00927, EC 2.3.1.16). Catalysed by acetyl-CoA acyltransferase 2: yip2; acetyl-CoA acyltransferase: Mtpbeta.
  Propanoyl-CoA <=> Enzyme N6-(S-propyldihydrolipoyl)lysine. Propanoyl-CoA + Enzyme N6-(dihydrolipoyl)lysine <=> CoA + Enzyme N6-(S-propyldihydrolipoyl)lysine (R10998, EC 2.3.1.168). Catalysed by 2-oxoisovalerate dehydrogenase E2 component (dihydrolipoyl transacylase): Dbct.
  L-Glutamate <=> L-Glutamine. L-Glutamine + H2O <=> L-Glutamate + Ammonia (R00256, EC 3.5.1.2). Catalysed by glutaminase: 121868529, 121878684.
  2-Oxoglutaramate <=> 2-Oxoglutarate. 2-Oxoglutaramate + H2O <=> 2-Oxoglutarate + Ammonia (R00269, EC 3.5.1.3). Catalysed by omega-amidase: 121871907.
  2-Oxoglutarate <=> L-Glutamate. 2 L-Glutamate + NAD+ <=> L-Glutamine + 2-Oxoglutarate + NADH + H+ (R00093, EC 1.4.1.14). Catalysed by glutamate synthase (NADH): 121879794.
  L-Glutamate <=> (S)-1-Pyrroline-5-carboxylate. (S)-1-Pyrroline-5-carboxylate + NAD+ + 2 H2O <=> L-Glutamate + NADH + H+ (R00707, EC 1.2.1.88). Catalysed by 1-pyrroline-5-carboxylate dehydrogenase: P5CDh1.
  2-Oxoglutarate <=> L-Glutamate. L-Glutamate + NAD+ + H2O <=> 2-Oxoglutarate + Ammonia + NADH + H+ (R00243, EC 1.4.1.3). Catalysed by glutamate dehydrogenase (NAD(P)+): Gdh.
  Glyoxylate <=> Glycolate. Glycolate + NADP+ <=> Glyoxylate + NADPH + H+ (R00465, EC 1.1.1.79). Catalysed by glyoxylate/hydroxypyruvate reductase: 121862379.
  Glyoxylate <=> (4R)-4-Hydroxy-2-oxoglutarate. (4R)-4-Hydroxy-2-oxoglutarate <=> Pyruvate + Glyoxylate (R00471, EC 4.1.3.16). Catalysed by 4-hydroxy-2-oxoglutarate aldolase: 121871046.
  (4R)-4-Hydroxy-2-oxoglutarate <=> L-erythro-4-Hydroxyglutamate. L-erythro-4-Hydroxyglutamate + 2-Oxoglutarate <=> (4R)-4-Hydroxy-2-oxoglutarate + L-Glutamate (R05052, EC 2.6.1.1). Catalysed by aspartate aminotransferase, cytoplasmic: Got1; aspartate aminotransferase, mitochondrial: Got2.
  L-erythro-4-Hydroxyglutamate <=> L-1-Pyrroline-3-hydroxy-5-carboxylate. L-1-Pyrroline-3-hydroxy-5-carboxylate + NAD+ + 2 H2O <=> L-erythro-4-Hydroxyglutamate + NADH + H+ (R04444, EC 1.2.1.88). Catalysed by 1-pyrroline-5-carboxylate dehydrogenase: P5CDh1.
  L-erythro-4-Hydroxyglutamate <=> L-1-Pyrroline-3-hydroxy-5-carboxylate. L-1-Pyrroline-3-hydroxy-5-carboxylate + NADP+ + 2 H2O <=> L-erythro-4-Hydroxyglutamate + NADPH + H+ (R04445, EC 1.2.1.88). Catalysed by 1-pyrroline-5-carboxylate dehydrogenase: P5CDh1.
  L-erythro-4-Hydroxyglutamate <=> L-4-Hydroxyglutamate semialdehyde. L-erythro-4-Hydroxyglutamate + NADH + H+ <=> L-4-Hydroxyglutamate semialdehyde + NAD+ + H2O (R05051, EC 1.2.1.88). Catalysed by 1-pyrroline-5-carboxylate dehydrogenase: P5CDh1.
  Pyridoxine <=> Pyridoxine phosphate. ATP + Pyridoxine <=> ADP + Pyridoxine phosphate (R01909, EC 2.7.1.35). Catalysed by pyridoxine kinase: 121874185.
  Pyridoxine <=> Pyridoxine phosphate. Pyridoxine + Orthophosphate <=> Pyridoxine phosphate + H2O (R01911, EC 3.1.3.74). Catalysed by pyridoxal phosphate phosphatase PHOSPHO2: 121872867.
  Hydroxypyruvate <=> 2-Hydroxy-3-oxopropanoate (R01394, EC 5.3.1.22). Catalysed by hydroxypyruvate isomerase: Gip (121872851).
  Glycine <=> L-2-Amino-3-oxobutanoic acid. Acetyl-CoA + Glycine <=> CoA + L-2-Amino-3-oxobutanoic acid (R00371, EC 2.3.1.29). Catalysed by glycine C-acetyltransferase: Gcat (121871872).
  Glycine <=> L-Threonine. L-Threonine <=> Glycine + Acetaldehyde (R00751, EC 4.1.2.48). Catalysed by threonine aldolase: 121860202, 121863623, 121877239, 121877660.
  L-Threonine <=> L-2-Amino-3-oxobutanoic acid. L-Threonine + NAD+ <=> L-2-Amino-3-oxobutanoic acid + NADH + H+ (R01465, EC 1.1.1.103). Catalysed by threonine 3-dehydrogenase: Tdh (121865933).
  D-Aspartate <=> Oxaloacetate. D-Aspartate + H2O + Oxygen <=> Oxaloacetate + Ammonia + Hydrogen peroxide (R00359, EC 1.4.3.1). Catalysed by D-aspartate oxidase: 121866475, Daao1 (121879920).
  Acetate <=> Acetyl adenylate. ATP + Acetate <=> Diphosphate + Acetyl adenylate (R00316, EC 6.2.1.1). Catalysed by acetyl-CoA synthetase: AcCoAS, 121875140.
  Acetyl adenylate <=> Acetyl-CoA. Acetyl adenylate + CoA <=> AMP + Acetyl-CoA (R00236, EC 6.2.1.1). Catalysed by acetyl-CoA synthetase: AcCoAS, 121875140.
  Acetaldehyde <=> Acetate. Acetaldehyde + NAD+ + H2O <=> Acetate + NADH + H+ (R00710, EC 1.2.1.3). Catalysed by aldehyde dehydrogenase (NAD+): Aldh, 121860149, 121879708; aldehyde dehydrogenase family 9 member A1: 121858672; aldehyde dehydrogenase family 7 member A1: Aldh7A1.
  Acetaldehyde <=> Acetate. Acetaldehyde + NADP+ + H2O <=> Acetate + NADPH + H+ (R00711, EC 1.2.1.5). Catalysed by aldehyde dehydrogenase (NAD(P)+): 121856271, 121866100.
  Acetyl phosphate <=> Acetate. Acetyl phosphate + H2O <=> Acetate + Orthophosphate (R00317, EC 3.6.1.7). Catalysed by acylphosphatase: 121854499, 121872683.
  Pyruvate <=> Acetyl-CoA. Pyruvate + CoA + NAD+ <=> Acetyl-CoA + CO2 + NADH + H+ (R00209, EC 1.2.1.104). Catalysed by pyruvate dehydrogenase E1 component subunit alpha: 121866550, 121876851; pyruvate dehydrogenase E1 component subunit beta: Pdhb (121866467); dihydrolipoyl dehydrogenase: 121858271; pyruvate dehydrogenase E2 component (dihydrolipoyllysine-residue acetyltransferase): muc (121876707).
  Pyruvate <=> (S)-Lactate. (S)-Lactate + NAD+ <=> Pyruvate + NADH + H+ (R00703, EC 1.1.1.27). Catalysed by L-lactate dehydrogenase: 121869160.
  Pyruvate <=> L-Cysteine. L-Cysteine + H2O <=> Hydrogen sulfide + Pyruvate + Ammonia (R00782, EC 4.4.1.1, 4.4.1.13). Catalysed by kynurenine---oxoglutarate transaminase / cysteine-S-conjugate beta-lyase / glutamine---phenylpyruvate transaminase: Kyat; cystathionine gamma-lyase: Cth.
  L-Cystine <=> Thiocysteine. L-Cystine + H2O <=> Pyruvate + Ammonia + Thiocysteine (R02408, EC 4.4.1.1, 4.4.1.13). Catalysed by kynurenine---oxoglutarate transaminase / cysteine-S-conjugate beta-lyase / glutamine---phenylpyruvate transaminase: Kyat; cystathionine gamma-lyase: Cth.
  L-Cysteate <=> 3-Sulfopyruvate. L-Cysteate + 2-Oxoglutarate <=> 3-Sulfopyruvate + L-Glutamate (R02433, EC 2.6.1.1). Catalysed by aspartate aminotransferase, cytoplasmic: Got1; aspartate aminotransferase, mitochondrial: Got2.
  Mercaptopyruvate <=> L-Cysteine. L-Cysteine + 2-Oxoglutarate <=> Mercaptopyruvate + L-Glutamate (R00895, EC 2.6.1.3). Catalysed by cysteine transaminase: Cisd2 (121855704).
  3-Sulfinylpyruvate <=> 3-Sulfino-L-alanine. 3-Sulfino-L-alanine + 2-Oxoglutarate <=> 3-Sulfinylpyruvate + L-Glutamate (R02619, EC 2.6.1.1). Catalysed by aspartate aminotransferase, cytoplasmic: Got1; aspartate aminotransferase, mitochondrial: Got2.
  3-Sulfino-L-alanine <=> L-Cysteine. L-Cysteine + Oxygen <=> 3-Sulfino-L-alanine (R00893, EC 1.13.11.20). Catalysed by cysteine dioxygenase: 121853542.
  L-Cysteine + [Enzyme]-cysteine <=> [Enzyme]-S-sulfanylcysteine. [Enzyme]-cysteine + L-Cysteine <=> [Enzyme]-S-sulfanylcysteine + L-Alanine (R07460, EC 2.8.1.7). Catalysed by cysteine desulfurase: Nfs1 (121856496).
  3-Sulfino-L-alanine <=> Hypotaurine. 3-Sulfino-L-alanine <=> Hypotaurine + CO2 (R02466, EC 4.1.1.15, 4.1.1.29). Catalysed by glutamate decarboxylase: Gad1; sulfinoalanine decarboxylase / aspartate 1-decarboxylase: black, 121856581, 121856583.
  Taurine <=> L-Cysteate. L-Cysteate <=> Taurine + CO2 (R01682, EC 4.1.1.15, 4.1.1.29). Catalysed by glutamate decarboxylase: Gad1; sulfinoalanine decarboxylase / aspartate 1-decarboxylase: black, 121856581, 121856583.
  Mercaptopyruvate <=> L-Cysteine. L-Cysteine + 2-Oxoglutarate <=> Mercaptopyruvate + Glutamate (R00896, EC 2.6.1.1). Catalysed by aspartate aminotransferase, cytoplasmic: Got1; aspartate aminotransferase, mitochondrial: Got2.
  Phosphoenolpyruvate <=> Pyruvate. Nucleoside triphosphate + Pyruvate <=> NDP + Phosphoenolpyruvate (R02320, EC 2.7.1.40). Catalysed by pyruvate kinase: 121871265.
  2-Oxoglutarate <=> Succinyl-CoA. 2-Oxoglutarate + CoA + NAD+ <=> Succinyl-CoA + CO2 + NADH + H+ (R08549, EC 1.2.1.105). Catalysed by 2-oxoglutarate dehydrogenase E1 component: Nc73EF; dihydrolipoyl dehydrogenase: 121858271; 2-oxoglutarate dehydrogenase E2 component (dihydrolipoamide succinyltransferase): 121856335.
  D-Glutamate <=> D-Glutamine. D-Glutamine + H2O <=> D-Glutamate + Ammonia (R01579, EC 3.5.1.2). Catalysed by glutaminase: 121868529, 121878684.
  Desmosterol <=> Cholesterol. Cholesterol + NADP+ <=> Desmosterol + H+ + NADPH (R01457, EC 1.3.1.72). Catalysed by Delta24-sterol reductase: 121860879, 121876287.
  7-Dehydrodesmosterol <=> 7-Dehydrocholesterol. 7-Dehydrodesmosterol + NADPH + H+ <=> 7-Dehydrocholesterol + NADP+ (R07507, EC 1.3.1.72). Catalysed by Delta24-sterol reductase: 121860879, 121876287.
  Lathosterol <=> 5alpha-Cholesta-7,24-dien-3beta-ol. Lathosterol + NADP+ <=> 5alpha-Cholesta-7,24-dien-3beta-ol + NADPH + H+ (R05703, EC 1.3.1.72). Catalysed by Delta24-sterol reductase: 121860879, 121876287.
  2-Methylpropanoyl-CoA <=> 2-Methylprop-2-enoyl-CoA. 2-Methylpropanoyl-CoA + Acceptor <=> 2-Methylprop-2-enoyl-CoA + Reduced acceptor (R02661, EC 1.3.8.1, 1.3.8.5, 1.3.8.7, 1.3.99.-). Catalysed by butyryl-CoA dehydrogenase: Arc42; acyl-CoA dehydrogenase: Mcad; short-chain 2-methylacyl-CoA dehydrogenase: 121864223; isobutyryl-CoA dehydrogenase: 121863181.
  2-Methylprop-2-enoyl-CoA <=> (S)-3-Hydroxyisobutyryl-CoA. 2-Methylprop-2-enoyl-CoA + H2O <=> (S)-3-Hydroxyisobutyryl-CoA (R04224, EC 4.2.1.17). Catalysed by enoyl-CoA hydratase: Echs1; enoyl-CoA hydratase / long-chain 3-hydroxyacyl-CoA dehydrogenase: Mtpalpha.
  (S)-3-Hydroxyisobutyryl-CoA <=> (S)-3-Hydroxyisobutyrate. (S)-3-Hydroxyisobutyryl-CoA + H2O <=> CoA + (S)-3-Hydroxyisobutyrate (R05064, EC 3.1.2.4). Catalysed by 3-hydroxyisobutyryl-CoA hydrolase: Hibch.
  (S)-3-Hydroxyisobutyrate <=> (S)-Methylmalonate semialdehyde. (S)-3-Hydroxyisobutyrate + NAD+ <=> (S)-Methylmalonate semialdehyde + NADH + H+ (R05066, EC 1.1.1.31). Catalysed by 3-hydroxyisobutyrate dehydrogenase: 121874704.
  (S)-Methylmalonate semialdehyde <=> Propanoyl-CoA. (S)-Methylmalonate semialdehyde + CoA + NAD+ <=> Propanoyl-CoA + CO2 + NADH + H+ (R00935, EC 1.2.1.27). Catalysed by malonate-semialdehyde dehydrogenase (acetylating) / methylmalonate-semialdehyde dehydrogenase: 121866951.
  (S)-Methylmalonate semialdehyde <=> Methylmalonate. (S)-Methylmalonate semialdehyde + NAD+ + H2O <=> Methylmalonate + NADH + H+ (R03869, EC 1.2.1.3). Catalysed by aldehyde dehydrogenase (NAD+): Aldh, 121860149, 121879708; aldehyde dehydrogenase family 9 member A1: 121858672; aldehyde dehydrogenase family 7 member A1: Aldh7A1.
  (S)-Methylmalonate semialdehyde <=> L-3-Aminoisobutanoate. L-3-Aminoisobutanoate + 2-Oxoglutarate <=> (S)-Methylmalonate semialdehyde + L-Glutamate (R04188, EC 2.6.1.22). Catalysed by 4-aminobutyrate aminotransferase / (S)-3-amino-2-methylpropionate transaminase: Gabat.
  2-Methylpropanoyl-CoA <=> [Dihydrolipoyllysine-residue (2-methylpropanoyl)transferase] S-(2-methylpropanoyl)dihydrolipoyllysine. 2-Methylpropanoyl-CoA + Enzyme N6-(dihydrolipoyl)lysine <=> CoA + [Dihydrolipoyllysine-residue (2-methylpropanoyl)transferase] S-(2-methylpropanoyl)dihydrolipoyllysine (R02662, EC 2.3.1.168). Catalysed by 2-oxoisovalerate dehydrogenase E2 component (dihydrolipoyl transacylase): Dbct.
  (9Z,12Z,15Z)-Octadecatrienoic acid <=> Phosphatidylcholine. Phosphatidylcholine + H2O <=> 1-Acyl-sn-glycero-3-phosphocholine + (9Z,12Z,15Z)-Octadecatrienoic acid (R07859, EC 3.1.1.4). Catalysed by secretory phospholipase A2: 121855846, 121860832, 121866374, 121867107, 121870065, 121870240, 121870819; cytosolic phospholipase A2: 121854357; calcium-independent phospholipase A2: iPLA2-VIA (121859539), 121871842.
  Phosphatidylcholine <=> Phosphatidate. Phosphatidylcholine + H2O <=> Phosphatidate + Choline (R01310, EC 3.1.4.4). Catalysed by phospholipase D1/2: 121861204, 121867405, 121868255, 121868370, 121873651; phospholipase D3/4: 121867939.
  Phosphatidylcholine <=> Phosphatidylserine. Phosphatidylcholine + L-Serine <=> Phosphatidylserine + Choline (R07377). Catalysed by phosphatidylserine synthase 1: l(3)77CDf (121868343).
  Phenylpyruvate <=> 2-Hydroxyphenylacetate. Phenylpyruvate + Oxygen <=> 2-Hydroxyphenylacetate + CO2 (R01372, EC 1.13.11.27). Catalysed by 4-hydroxyphenylpyruvate dioxygenase: 121864975.
  Phenylpyruvate <=> 2-Hydroxy-3-phenylpropenoate (R01378, EC 5.3.2.1). Catalysed by phenylpyruvate tautomerase: 121856207.
  Phenylacetic acid <=> Phenylacetaldehyde. Phenylacetaldehyde + NAD+ + H2O <=> Phenylacetic acid + NADH + H+ (R02536, EC 1.2.1.5). Catalysed by aldehyde dehydrogenase (NAD(P)+): 121856271, 121866100.
  Phenylacetic acid <=> Phenylacetaldehyde. Phenylacetaldehyde + NADP+ + H2O <=> Phenylacetic acid + NADPH + H+ (R02537, EC 1.2.1.5). Catalysed by aldehyde dehydrogenase (NAD(P)+): 121856271, 121866100.
  3-Fumarylpyruvate <=> Fumarate + Pyruvate. 3-Fumarylpyruvate + H2O <=> Fumarate + Pyruvate (R01085, EC 3.7.1.5). Catalysed by acylpyruvate hydrolase: 121877878.
  L-Phenylalanine <=> Phenethylamine. L-Phenylalanine <=> Phenethylamine + CO2 (R00699, EC 4.1.1.28). Catalysed by aromatic-L-amino-acid/L-tryptophan decarboxylase: 121860753.
  L-Phenylalanine <=> L-Tyrosine. Tetrahydrobiopterin + L-Phenylalanine + Oxygen <=> Dihydrobiopterin + L-Tyrosine + H2O (R01795, EC 1.14.16.1). Catalysed by phenylalanine-4-hydroxylase: 121868518.
  L-Tyrosine + 3,4-Dihydroxy-L-phenylalanine <=> Dopaquinone. 3,4-Dihydroxy-L-phenylalanine + L-Tyrosine + Oxygen <=> Dopaquinone + 3,4-Dihydroxy-L-phenylalanine + H2O (R02078, EC 1.14.18.1). Catalysed by tyrosinase: 121862863, 121862864, 121862865, 121862866, 121862867, 121877318, 121877332, 121877417, 121877419, 121877420, 121877421, 121877422, 121879283, 121879296, 121880036, 121880042, 121880057, 121880137.
  3-(4-Hydroxyphenyl)pyruvate <=> 2-Hydroxy-3-(4-hydroxyphenyl)propenoate (R03342, EC 5.3.2.1). Catalysed by phenylpyruvate tautomerase: 121856207.
  4-Hydroxyphenylacetaldehyde <=> 4-Hydroxyphenylacetate. 4-Hydroxyphenylacetaldehyde + NAD+ + H2O <=> 4-Hydroxyphenylacetate + NADH + H+ (R02695, EC 1.2.1.5). Catalysed by aldehyde dehydrogenase (NAD(P)+): 121856271, 121866100.
  4-Hydroxyphenylacetaldehyde <=> 4-Hydroxyphenylacetate. 4-Hydroxyphenylacetaldehyde + NADP+ + H2O <=> 4-Hydroxyphenylacetate + NADPH + H+ (R02697, EC 1.2.1.5). Catalysed by aldehyde dehydrogenase (NAD(P)+): 121856271, 121866100.
  Caffeate <=> Caffeoyl-CoA. ATP + Caffeate + CoA <=> AMP + Diphosphate + Caffeoyl-CoA (R01943, EC 6.2.1.12). Catalysed by 4-coumarate--CoA ligase: 121855523, 121858722, 121862986.
  Ferulate <=> Feruloyl-CoA. ATP + Ferulate + CoA <=> AMP + Diphosphate + Feruloyl-CoA (R02194, EC 6.2.1.12). Catalysed by 4-coumarate--CoA ligase: 121855523, 121858722, 121862986.
  Sinapate <=> Sinapoyl-CoA. ATP + Sinapate + CoA <=> AMP + Diphosphate + Sinapoyl-CoA (R02221, EC 6.2.1.12). Catalysed by 4-coumarate--CoA ligase: 121855523, 121858722, 121862986.
  5-Hydroxyferulic acid <=> 5-Hydroxyferuloyl-CoA. 5-Hydroxyferulic acid + CoA + ATP <=> 5-Hydroxyferuloyl-CoA + AMP + Diphosphate (R06583, EC 6.2.1.12). Catalysed by 4-coumarate--CoA ligase: 121855523, 121858722, 121862986.
  4-Coumaryl alcohol <=> p-Hydroxyphenyl lignin (R04007, EC 1.11.1.7). Catalysed by peroxiredoxin 6: 121866244.
  Coniferyl alcohol <=> Guaiacyl lignin (R02596, EC 1.11.1.7). Catalysed by peroxiredoxin 6: 121866244.
  Sinapyl alcohol <=> Syringyl lignin (R03919, EC 1.11.1.7). Catalysed by peroxiredoxin 6: 121866244.
  2,3-Bisphospho-D-glycerate <=> 2-Phospho-D-glycerate. 2,3-Bisphospho-D-glycerate + H2O <=> 2-Phospho-D-glycerate + Orthophosphate (R09532, EC 3.1.3.80). Catalysed by multiple inositol-polyphosphate phosphatase / 2,3-bisphosphoglycerate 3-phosphatase: 121855797, 121865065.
  D-Ribulose 5-phosphate <=> D-Ribulose. ATP + D-Ribulose <=> ADP + D-Ribulose 5-phosphate (R01526, EC 2.7.1.47). Catalysed by D-ribulokinase: 121872664.
  GTP <=> GMP. GTP + H2O <=> GMP + Diphosphate (R00426, EC 3.6.1.9). Catalysed by ectonucleotide pyrophosphatase/phosphodiesterase family member 1/3: 121855607, 121857674, 121868619, 121873563, 121879030.
  GMP <=> GDP. GDP + H2O <=> GMP + Orthophosphate (R00328, EC 3.6.1.5, 3.6.1.6). Catalysed by apyrase: 121862735; soluble calcium-activated nucleotidase 1: 121861064.
  GDP <=> GTP. GTP + H2O <=> GDP + Orthophosphate (R00335, EC 3.6.1.5). Catalysed by apyrase: 121862735.
  Guanosine 3'-diphosphate 5'-triphosphate <=> Guanosine 3',5'-bis(diphosphate). Guanosine 3'-diphosphate 5'-triphosphate + H2O <=> Guanosine 3',5'-bis(diphosphate) + Orthophosphate (R03409, EC 3.6.1.11). Catalysed by exopolyphosphatase: 121864392.
  Guanosine 3',5'-bis(diphosphate) <=> GDP. Guanosine 3',5'-bis(diphosphate) + H2O <=> GDP + Diphosphate (R00336, EC 3.1.7.2). Catalysed by guanosine-3',5'-bis(diphosphate) 3'-pyrophosphohydrolase: Mesh1 (121871492).
  GDP <=> GTP. GTP + Pyruvate <=> GDP + Phosphoenolpyruvate (R00430, EC 2.7.1.40). Catalysed by pyruvate kinase: 121871265.
  GTP <=> 3',5'-Cyclic GMP. GTP <=> 3',5'-Cyclic GMP + Diphosphate (R00434, EC 4.6.1.1, 4.6.1.2). Catalysed by guanylate cyclase, other: 121859255, 121864966, 121865857, Gyc88E (121868538); adenylate cyclase 1: 121871085; adenylate cyclase 2: 121867730, 121880075; adenylate cyclase 3: 121867312; adenylate cyclase 5: 121854629; adenylate cyclase 8: Adcy8 (121876217); adenylate cyclase 9: 121871881; guanylate cyclase soluble subunit alpha: Gycalpha99B (121860639); guanylate cyclase soluble subunit beta: Gycbeta100B (121856495); guanylate cyclase 2F: 121876461.
  3',5'-Cyclic GMP <=> GMP. 3',5'-Cyclic GMP + H2O <=> GMP (R01234, EC 3.1.4.17, 3.1.4.35). Catalysed by dual 3',5'-cyclic-AMP and -GMP phosphodiesterase 11: 121879442; retinal rod rhodopsin-sensitive cGMP 3',5'-cyclic phosphodiesterase subunit delta: PrBP (121871176); high affinity cGMP-specific 3',5'-cyclic phosphodiesterase 9: 121859606, 121862020; cGMP-specific 3',5'-cyclic phosphodiesterase, invertebrate: 121860052, 121871668; cGMP-dependent 3',5'-cyclic phosphodiesterase: 121876979; cAMP and cAMP-inhibited cGMP 3',5'-cyclic phosphodiesterase 10: 121865665; cGMP-inhibited 3',5'-cyclic phosphodiesterase A: 121860059.
  Guanine <=> GMP. GMP + Diphosphate <=> Guanine + 5-Phospho-alpha-D-ribose 1-diphosphate (R01229, EC 2.4.2.8). Catalysed by hypoxanthine phosphoribosyltransferase: 121874160.
  Xanthine <=> Xanthosine 5'-phosphate. Xanthosine 5'-phosphate + Diphosphate <=> Xanthine + 5-Phospho-alpha-D-ribose 1-diphosphate (R02142, EC 2.4.2.8). Catalysed by hypoxanthine phosphoribosyltransferase: 121874160.
  Xanthosine 5'-phosphate <=> Xanthosine. Xanthosine 5'-phosphate + H2O <=> Xanthosine + Orthophosphate (R02719, EC 3.1.3.5). Catalysed by 5'-nucleotidase: Nt5b, 121876408; 5'-nucleotidase: 121859533.
  Xanthosine <=> Xanthine. Xanthosine + Orthophosphate <=> Xanthine + alpha-D-Ribose 1-phosphate (R02297, EC 2.4.2.1). Catalysed by purine-nucleoside phosphorylase: 121869062.
  1,7-Dimethylxanthine <=> 1,7-Dimethyluric acid. 1,7-Dimethylxanthine + Oxygen + H2O <=> 1,7-Dimethyluric acid + Hydrogen peroxide (R07977, EC 1.17.3.2). Catalysed by xanthine dehydrogenase/oxidase: ry, 121863052, 121873153.
  dGTP <=> dGMP. dGTP + H2O <=> dGMP + Diphosphate (R01855, EC 3.6.1.-). Catalysed by XTP/dITP diphosphohydrolase: 121862856.
  Deoxyguanosine <=> dGMP. ATP + Deoxyguanosine <=> ADP + dGMP (R01967, EC 2.7.1.145). Catalysed by deoxynucleoside kinase: 121868408.
  Deoxyguanosine <=> dGMP. dGMP + H2O <=> Deoxyguanosine + Orthophosphate (R01968, EC 3.1.3.5, 3.1.3.89). Catalysed by 5'-nucleotidase: Nt5b, 121876408; 5'-deoxynucleotidase: 121878046; 5'-nucleotidase: 121859533.
  Deoxyguanosine <=> Guanine. Deoxyguanosine + Orthophosphate <=> Guanine + 2-Deoxy-D-ribose 1-phosphate (R01969, EC 2.4.2.1). Catalysed by purine-nucleoside phosphorylase: 121869062.
  Dihydrofolate <=> Folate. Dihydrofolate + NAD+ <=> Folate + NADH + H+ (R02235, EC 1.5.1.3). Catalysed by dihydrofolate reductase: Dhfr.
  Folate <=> Tetrahydrofolate. Tetrahydrofolate + 2 NAD+ <=> Folate + 2 NADH + 2 H+ (R00937, EC 1.5.1.3). Catalysed by dihydrofolate reductase: Dhfr.
  Tetrahydrofolate <=> 10-Formyltetrahydrofolate. 10-Formyltetrahydrofolate + NADP+ + H2O <=> Tetrahydrofolate + CO2 + NADPH + H+ (R00941, EC 1.5.1.6). Catalysed by formyltetrahydrofolate dehydrogenase: 121868414.
  5,10-Methylenetetrahydrofolate <=> 5-Methyltetrahydrofolate. 5-Methyltetrahydrofolate + NADP+ <=> 5,10-Methylenetetrahydrofolate + NADPH + H+ (R01224, EC 1.5.1.53). Catalysed by methylenetetrahydrofolate reductase (NADPH): 121871205.
  Tetrahydrofolate <=> Folinic acid. Folinic acid + L-Glutamate <=> Tetrahydrofolate + N-Formyl-L-glutamate (R03189, EC 2.1.2.5). Catalysed by glutamate formiminotransferase / formiminotetrahydrofolate cyclodeaminase: 121854277.
  Folinic acid <=> 5,10-Methenyltetrahydrofolate. ATP + Folinic acid + H+ <=> ADP + Orthophosphate + 5,10-Methenyltetrahydrofolate (R02301, EC 6.3.3.2). Catalysed by 5-formyltetrahydrofolate cyclo-ligase: Mthfs (121860942).
  5,10-Methenyltetrahydrofolate <=> 5-Formiminotetrahydrofolate. 5-Formiminotetrahydrofolate + H+ <=> 5,10-Methenyltetrahydrofolate + Ammonia (R02302, EC 4.3.1.4). Catalysed by glutamate formiminotransferase / formiminotetrahydrofolate cyclodeaminase: 121854277.
  Tetrahydrofolate <=> 10-Formyltetrahydrofolate. L-Methionyl-tRNA + 10-Formyltetrahydrofolate <=> Tetrahydrofolate + N-Formylmethionyl-tRNA (R03940, EC 2.1.2.9). Catalysed by methionyl-tRNA formyltransferase: 121871494.
  Tetrahydrofolate <=> 5,10-Methenyltetrahydrofolate. 5'-Phosphoribosylglycinamide + 5,10-Methenyltetrahydrofolate + H2O <=> 5'-Phosphoribosyl-N-formylglycinamide + Tetrahydrofolate (R04326, EC 2.1.2.2). Catalysed by phosphoribosylamine--glycine ligase / phosphoribosylglycinamide formyltransferase / phosphoribosylformylglycinamidine cyclo-ligase: Gart.
  Folate <=> Tetrahydrofolate. Tetrahydrofolate + 2 NADP+ <=> Folate + 2 NADPH + 2 H+ (R00940, EC 1.5.1.3). Catalysed by dihydrofolate reductase: Dhfr.
  Dihydrofolate <=> Folate. Dihydrofolate + NADP+ <=> Folate + NADPH + H+ (R02236, EC 1.5.1.3). Catalysed by dihydrofolate reductase: Dhfr.
  Methanethiol <=> Hydrogen sulfide. Methanethiol + Oxygen + H2O <=> Hydrogen sulfide + Formaldehyde + Hydrogen peroxide (R01851, EC 1.8.3.4). Catalysed by methanethiol oxidase: 121866275.
  ADP <=> AMP. ADP + H2O <=> AMP + Orthophosphate (R00122, EC 3.6.1.5). Catalysed by apyrase: 121862735.
